Cardiolipin Biosynthesis CL(i-15:0/i-17:0/i-20:0/i-24:0) (PW550190)

Organism: Mus musculus
Category: Metabolic
Propagated by homology from PW478267

Reactions among these elements:
1. Dihydroxyacetone phosphate + NADH => Glycerol 3-phosphate + NAD; catalyst: Glycerol-3-phosphate dehydrogenase [NAD(+)], cytoplasmic (Gpd1)
2. Isopentadecanoyl-CoA + Glycerol 3-phosphate => Coenzyme A + LysoPA(i-15:0/0:0); catalyst: Glycerol-3-phosphate acyltransferase

Proteins:
Glycerol-3-phosphate dehydrogenase [NAD(+)], cytoplasmic (Gpd1, P13707); Glycerol-3-phosphate dehydrogenase [NAD(+)], cytoplasmic (Gpd1, Q5DTS5); 1-Acyl-sn-glycerol-3-phosphate acyltransferase epsilon (Agpat5, Q9D1E8); 1-acyl-sn-glycerol-3-phosphate acyltransferase epsilon (Agpat5, Q8CGN6); Phosphatidate cytidylyltransferase 2 (Cds2, Q99L43); Phosphatidate cytidylyltransferase 2 (Cds2, Q6NSU1); CDP-diacylglycerol--glycerol-3-phosphate 3-phosphatidyltransferase, mitochondrial (Pgs1, Q8BHF7); CDP-diacylglycerol--glycerol-3-phosphate 3-phosphatidyltransferase, mitochondrial (Pgs1, Q8R4R7); Phosphatidylglycerophosphatase and protein-tyrosine phosphatase 1 (Ptpmt1, Q66GT5); Phosphatidylglycerophosphatase and protein-tyrosine phosphatase 1 (Ptpmt1, Q9D622); Glycerol-3-phosphate acyltransferase; Cardiolipin synthase

Genes in the diagram:
Gpam, Crls1

Metabolites:
CDP-DG(i-15:0/i-17:0); CDP-DG(i-20:0/i-24:0); Coenzyme A; Cytidine monophosphate; Cytidine triphosphate; Dihydroxyacetone phosphate; Glycerol 3-phosphate; Hydrogen Ion; Isoheptadecanoyl-CoA; Isopentadecanoyl-CoA; LysoPA(i-15:0/0:0); NAD; NADH; PA(i-15:0/i-17:0); PG(16:0/16:0); Phosphate; Pyrophosphate; Water

Description:
Cardiolipin (CL) is an important component of the inner mitochondrial membrane where it constitutes about 20% of the total lipid composition. It is essential for the optimal function of numerous enzymes that are involved in mitochondrial energy metabolism (Wikipedia). Cardiolipin biosynthesis occurs mainly in the mitochondria, but there also exists an alternative synthesis route for CDP-diacylglycerol that takes place in the endoplasmic reticulum. This second route may supplement this pathway. All membrane-localized enzymes are coloured dark green in the image. First, dihydroxyacetone phosphate (or glycerone phosphate) from glycolysis is used by the cytosolic enzyme glycerol-3-phosphate dehydrogenase [NAD(+)] to synthesize sn-glycerol 3-phosphate. Second, the mitochondrial outer membrane enzyme glycerol-3-phosphate acyltransferase esterifies an acyl-group to the sn-1 position of sn-glycerol 3-phosphate to form 1-acyl-sn-glycerol 3-phosphate (lysophosphatidic acid or LPA). Third, the enzyme 1-acyl-sn-glycerol-3-phosphate acyltransferase converts LPA into phosphatidic acid (PA or 1,2-diacyl-sn-glycerol 3-phosphate) by esterifying an acyl-group to the sn-2 position of the glycerol backbone. PA is then transferred to the inner mitochondrial membrane to continue cardiolipin synthesis. Fourth, magnesium-dependent phosphatidate cytidylyltransferase catalyzes the conversion of PA into CDP-diacylglycerol. Fifth, CDP-diacylglycerol--glycerol-3-phosphate 3-phosphatidyltransferase synthesizes phosphatidylglycerophosphate (PGP). Sixth, phosphatidylglycerophosphatase and protein-tyrosine phosphatase dephosphorylates PGP to form phosphatidylglycerol (PG). Last, cardiolipin synthase catalyzes the synthesis of cardiolipin by transferring a phosphatidyl group from a second CDP-diacylglycerol to PG. It requires a divalent metal cation cofactor.